One subsystem of SR_LR_Cellulose (itsamit/BovineGut), a genome-scale metabolic model of an organism or community that the file does not name: 81 reactions and 64 genes.
The model file names no subsystems; reactions are grouped by the subsystem or pathway that their identifiers have in BiGG, VMH, KEGG or MetaCyc, so a group may be only a fragment of its pathway.

reaction | equation | compartment | EC | gene rule | PMID
ATP:CMP phosphotransferase | CMP + ATP + H+ <=> CDP + ADP | c0sr | 2.7.4.14, 2.7.4.25 | fig|6666666.1104745.peg.923 or fig|6666666.1104745.peg.2920 or fig|6666666.1104745.peg.239 | -
ATP CDP phosphotransferase | ATP + CDP <=> ADP + CTP | c0sr | 2.7.4.6 | fig|6666666.1104745.peg.2460 | -
2 Deoxyuridine 5 triphosphate oxydized thioredoxin 2 oxidoreductase | trdrd + CTP => trdox + H2O + dCTP | c0sr | 1.17.4.2 | fig|6666666.1104745.peg.2579 or fig|6666666.1104745.peg.2367 | -
ATP dCDP phosphotransferase | dCDP + ATP <=> dCTP + ADP | c0sr | 2.7.4.6 | fig|6666666.1104745.peg.2460 | -
dCTP aminohydrolase (dUMP-forming) | 2 H2O + dCTP <=> PPi + NH3 + H+ + dUMP | c0sr | 3.5.4.30 | fig|6666666.1104745.peg.2585 | -
ATP dUMP phosphotransferase | ATP + H+ + dUMP <=> ADP + dUDP | c0sr | 2.7.4.4, 2.7.4.9 | fig|6666666.1104745.peg.1130 or fig|6666666.1104745.peg.632 | -
ATP dUDP phosphotransferase | dUDP + ATP <=> dUTP + ADP | c0sr | 2.7.4.6 | fig|6666666.1104745.peg.2460 | -
dUTP nucleotidohydrolase | H2O + dUTP => PPi + 2 H+ + dUMP | c0sr | 3.6.1.19, 3.6.1.23 | fig|6666666.1104745.peg.1683 or fig|6666666.1104745.peg.1449 | -
2 Deoxyuridine 5 monophosphate phosphohydrolase | H2O + dUMP => Phosphate + Deoxyuridine | c0sr | 3.1.3.5 | fig|6666666.1104745.peg.1240 | -
deoxyuridine:orthophosphate 2-deoxy-D-ribosyltransferase | Phosphate + Deoxyuridine <=> Uracil + deoxyribose-1-phosphate | c0sr | 2.4.2.1, 2.4.2.23, 2.4.2.3 | fig|6666666.1104745.peg.1167 or fig|6666666.1104745.peg.2584 | -
UMP diphosphate phospho alpha D ribosyltransferase | Uracil + PRPP => PPi + H+ + UMP | c0sr | 2.4.2.9 | (fig|6666666.1104745.peg.1701) and (fig|6666666.1104745.peg.2682) | -
Uridine 5'-monophosphate phosphohydrolase | H2O + UMP => Uridine + Phosphate | c0sr | 3.1.3.5 | fig|6666666.1104745.peg.1240 | -
Uridine phosphate alpha D ribosyltransferase | Phosphate + Uridine <=> Uracil + Ribose 1-phosphate | c0sr | 2.4.2.2, 2.4.2.3 | fig|6666666.1104745.peg.2584 | -
Cytidine:orthophosphate alpha-D-ribosyltransferase | Phosphate + Cytidine <=> Cytosine + Ribose 1-phosphate | c0sr | 2.4.2.2 | fig|6666666.1104745.peg.2584 | -
GTP:uridine 5'-phosphotransferase | GTP + Uridine <=> GDP + H+ + UMP | c0sr | 2.7.1.48 | fig|6666666.1104745.peg.408 | -
ATP UMP phosphotransferase | ATP + H+ + UMP <=> ADP + UDP | c0sr | 2.7.4.14, 2.7.4.22, 2.7.4.4 | fig|6666666.1104745.peg.1130 or fig|6666666.1104745.peg.1660 or fig|6666666.1104745.peg.632 | -
ATP:uridine 5'-phosphotransferase | ATP + Uridine <=> ADP + H+ + UMP | c0sr | 2.7.1.48 | fig|6666666.1104745.peg.408 | -
ITP:uridine 5'-phosphotransferase | ITP + Uridine <=> H+ + IDP + UMP | c0sr | 2.7.1.48 | fig|6666666.1104745.peg.408 | -
ITP:cytidine 5'-phosphotransferase | Cytidine + ITP <=> CMP + H+ + IDP | c0sr | 2.7.1.48 | fig|6666666.1104745.peg.239 or fig|6666666.1104745.peg.923 or fig|6666666.1104745.peg.2920 | -
5,10-methylenetetrahydrofolate,NADPH:dUMP C-methyltransferase | 5-10-Methylenetetrahydrofolate + dUMP + FADH2 => FAD + Tetrahydrofolate + dTMP | c0sr | 2.1.1.148 | - | -
Thymidylate 5'-phosphohydrolase | dTMP + H2O => Thymidine + Phosphate | c0sr | 3.1.3.35, 3.1.3.5 | fig|6666666.1104745.peg.1240 | -
ATP:dTMP phosphotransferase | ATP + H+ + dTMP <=> ADP + dTDP | c0sr | 2.7.4.12, 2.7.4.13, 2.7.4.9 | fig|6666666.1104745.peg.1552 | -
ATP dTDP phosphotransferase | ATP + dTDP <=> ADP + TTP | c0sr | 2.7.4.6 | fig|6666666.1104745.peg.2460 | -
NADPH oxidized thioredoxin oxidoreductase | NADPH + H+ + trdox <=> NADP + trdrd | c0sr | 1.6.4.5, 1.8.1.9 | fig|6666666.1104745.peg.485 or fig|6666666.1104745.peg.2730 | -
2 Deoxyuridine 5 triphosphate oxydized thioredoxin 2 oxidoreductase | UTP + trdrd => H2O + dUTP + trdox | c0sr | 1.17.4.2 | fig|6666666.1104745.peg.2579 or fig|6666666.1104745.peg.2367 | -
UTP:ammonia ligase(ADP-forming) | ATP + NH3 + UTP <=> ADP + Phosphate + CTP + 2 H+ | c0sr | 6.3.4.2 | fig|6666666.1104745.peg.1182 or fig|6666666.1104745.peg.2879 | -
ATP dCMP phosphotransferase | dCMP + ATP + H+ <=> ADP + dCDP | c0sr | 2.7.4.14, 2.7.4.25 | fig|6666666.1104745.peg.239 or fig|6666666.1104745.peg.2920 or fig|6666666.1104745.peg.923 | -
2'-Deoxycytidine 5'-monophosphate phosphohydrolase | H2O + dCMP => Deoxycytidine + Phosphate | c0sr | 3.1.3.-, 3.1.3.5 | fig|6666666.1104745.peg.1240 | -
Deoxycytidine aminohydrolase | H2O + H+ + Deoxycytidine => Deoxyuridine + NH3 | c0sr | 3.5.4.14, 3.5.4.5 | fig|6666666.1104745.peg.2585 or fig|6666666.1104745.peg.1203 | -
dCMP aminohydrolase | H2O + H+ + dCMP => dUMP + NH3 | c0sr | 3.5.4.12 | fig|6666666.1104745.peg.2160 | -
(S)-Dihydroorotate amidohydrolase | S-Dihydroorotate + H2O <=> N-Carbamoyl-L-aspartate + H+ | c0sr | 3.5.2.3 | fig|6666666.1104745.peg.2841 | -
Cytidine-5'-monophosphate phosphohydrolase | H2O + CMP => Phosphate + Cytidine | c0sr | 3.1.3.5, 3.1.3.91 | fig|6666666.1104745.peg.1240 | -
GTP:cytidine 5'-phosphotransferase | GTP + Cytidine <=> GDP + CMP + H+ | c0sr | 2.7.1.-, 2.7.1.48 | fig|6666666.1104745.peg.408 | -
ATP:cytidine 5'-phosphotransferase | ATP + Cytidine <=> ADP + CMP + H+ | c0sr | 2.7.1.-, 2.7.1.213, 2.7.1.48 | fig|6666666.1104745.peg.408 | -
UTP:cytidine 5'-phosphotransferase | UTP + Cytidine <=> UDP + CMP + H+ | c0sr | 2.7.1.48 | fig|6666666.1104745.peg.408 | -
Cytidine aminohydrolase | H2O + H+ + Cytidine => NH3 + Uridine | c0sr | 3.5.4.5 | fig|6666666.1104745.peg.2585 or fig|6666666.1104745.peg.1203 | -
hydrogen carbonate L glutamine amido ligase ADP forming carbamate phosphorylating | H2O + 2 ATP + L-Glutamine + H2CO3 => 2 ADP + Phosphate + L-Glutamate + 2 H+ + Carbamoylphosphate | c0sr | 6.3.5.5 | (fig|6666666.1104745.peg.2842) and (fig|6666666.1104745.peg.2843) | -
Carbamoyl-phosphate:L-aspartate carbamoyltransferase | L-Aspartate + Carbamoylphosphate => Phosphate + H+ + N-Carbamoyl-L-aspartate | c0sr | 2.1.3.2 | fig|6666666.1104745.peg.2840 | -
ATP UDP phosphotransferase | ATP + UDP <=> ADP + UTP | c0sr | 2.7.4.6 | fig|6666666.1104745.peg.2460 | -
UTP L glutamine amido ligase ADP forming | H2O + ATP + L-Glutamine + UTP => ADP + Phosphate + L-Glutamate + CTP + 2 H+ | c0sr | 6.3.4.2 | fig|6666666.1104745.peg.1182 or fig|6666666.1104745.peg.2879 | -
(S)-dihydroorotate:NAD+ oxidoreductase | NAD + S-Dihydroorotate <=> NADH + H+ + Orotate | c0sr | 1.3.1.14, 1.3.3.2 | - | -
Orotidine 5 phosphate diphosphate phospho alpha D ribosyl transferase | Orotate + PRPP => PPi + H+ + Orotidylic acid | c0sr | 2.4.2.10 | fig|6666666.1104745.peg.2847 or fig|6666666.1104745.peg.1621 | -
orotidine 5 phosphate carboxy lyase UMP forming | Orotidylic acid + H+ => UMP + CO2 | c0sr | 4.1.1.23 | fig|6666666.1104745.peg.2846 | -
ATP:CMP phosphotransferase | CMP + ATP + H+ <=> CDP + ADP | c0lr | 2.7.4.14, 2.7.4.25 | fig|6666666.1104740.peg.860 | -
2'-Deoxycytidine diphosphate:oxidized-thioredoxin 2'-oxidoreductase | CDP + trdrd => H2O + dCDP + trdox | c0lr | 1.17.4.1 | (fig|6666666.1104740.peg.996) and (fig|6666666.1104740.peg.995 or fig|6666666.1104740.peg.994) and (fig|6666666.1104740.peg.997) | -
ATP dCMP phosphotransferase | dCMP + ATP + H+ <=> dCDP + ADP | c0lr | 2.7.4.14, 2.7.4.25 | fig|6666666.1104740.peg.860 | -
NADPH oxidized thioredoxin oxidoreductase | NADPH + H+ + trdox <=> NADP + trdrd | c0lr | 1.6.4.5, 1.8.1.9 | fig|6666666.1104740.peg.1762 or fig|6666666.1104740.peg.11 | -
2 Deoxyuridine 5 triphosphate oxydized thioredoxin 2 oxidoreductase | trdrd + CTP => dCTP + trdox + H2O | c0lr | 1.17.4.2 | fig|6666666.1104740.peg.1937 | -
2 Deoxyuridine 5 triphosphate oxydized thioredoxin 2 oxidoreductase | UTP + trdrd => dUTP + H2O + trdox | c0lr | 1.17.4.2 | fig|6666666.1104740.peg.1937 | -
dUTP nucleotidohydrolase | H2O + dUTP => PPi + 2 H+ + dUMP | c0lr | 3.6.1.19, 3.6.1.23 | fig|6666666.1104740.peg.514 or fig|6666666.1104740.peg.1622 | -
ATP:deoxyuridine 5'-phosphotransferase | Deoxyuridine + ATP <=> ADP + H+ + dUMP | c0lr | 2.7.1.21 | fig|6666666.1104740.peg.1411 | -
ATP dUMP phosphotransferase | ATP + H+ + dUMP <=> dUDP + ADP | c0lr | 2.7.4.4, 2.7.4.9 | fig|6666666.1104740.peg.1237 or fig|6666666.1104740.peg.900 | -
5,10-Methylenetetrahydrofolate:dUMP C-methyltransferase | 5-10-Methylenetetrahydrofolate + dUMP => dTMP + Dihydrofolate | c0lr | 2.1.1.45 | fig|6666666.1104740.peg.1173 | -
ATP:thymidine 5'-phosphotransferase | Thymidine + ATP <=> dTMP + ADP + H+ | c0lr | 2.7.1.21 | fig|6666666.1104740.peg.1411 | -
ATP:dTMP phosphotransferase | ATP + H+ + dTMP <=> ADP + dTDP | c0lr | 2.7.4.12, 2.7.4.13, 2.7.4.9 | fig|6666666.1104740.peg.2112 | -
2 Deoxyuridine 5 diphosphate oxidized thioredoxin 2 oxidoreductase | UDP + trdrd => H2O + dUDP + trdox | c0lr | 1.17.4.1 | (fig|6666666.1104740.peg.997) and (fig|6666666.1104740.peg.995 or fig|6666666.1104740.peg.994) and (fig|6666666.1104740.peg.996) | -
Cytosine aminohydrolase | Cytosine + H2O + H+ => Uracil + NH3 | c0lr | 3.5.4.1 | fig|6666666.1104740.peg.567 | -
5,6-Dihydrouracil:NAD+ oxidoreductase | Hydrouracil + NAD <=> NADH + H+ + Uracil | c0lr | 1.3.1.1 | fig|6666666.1104740.peg.1747 | -
UMP diphosphate phospho alpha D ribosyltransferase | Uracil + PRPP => PPi + H+ + UMP | c0lr | 2.4.2.9 | (fig|6666666.1104740.peg.1407) and (fig|6666666.1104740.peg.1304) | -
GTP:uridine 5'-phosphotransferase | Uridine + GTP <=> GDP + H+ + UMP | c0lr | 2.7.1.48 | fig|6666666.1104740.peg.850 | -
ATP UMP phosphotransferase | ATP + H+ + UMP <=> ADP + UDP | c0lr | 2.7.4.14, 2.7.4.22, 2.7.4.4 | fig|6666666.1104740.peg.1237 or fig|6666666.1104740.peg.1587 or fig|6666666.1104740.peg.900 | -
ATP:uridine 5'-phosphotransferase | ATP + Uridine <=> ADP + H+ + UMP | c0lr | 2.7.1.48 | fig|6666666.1104740.peg.850 | -
ITP:uridine 5'-phosphotransferase | ITP + Uridine <=> H+ + IDP + UMP | c0lr | 2.7.1.48 | fig|6666666.1104740.peg.850 | -
ITP:cytidine 5'-phosphotransferase | Cytidine + ITP <=> CMP + H+ + IDP | c0lr | 2.7.1.48 | fig|6666666.1104740.peg.860 | -
Uridine 5'-monophosphate phosphohydrolase | H2O + UMP <=> Phosphate + Uridine | c0lr | 3.1.3.5 | - | -
dCMP aminohydrolase | H2O + H+ + dCMP => dUMP + NH3 | c0lr | 3.5.4.12 | fig|6666666.1104740.peg.1816 | -
(S)-Dihydroorotate amidohydrolase | S-Dihydroorotate + H2O <=> N-Carbamoyl-L-aspartate + H+ | c0lr | 3.5.2.3 | fig|6666666.1104740.peg.1306 | -
GTP:cytidine 5'-phosphotransferase | GTP + Cytidine <=> GDP + CMP + H+ | c0lr | 2.7.1.-, 2.7.1.48 | fig|6666666.1104740.peg.850 | -
UTP L glutamine amido ligase ADP forming | H2O + ATP + L-Glutamine + UTP => ADP + Phosphate + L-Glutamate + CTP + 2 H+ | c0lr | 6.3.4.2 | fig|6666666.1104740.peg.1213 or fig|6666666.1104740.peg.2128 | -
UTP:ammonia ligase(ADP-forming) | ATP + NH3 + UTP <=> ADP + Phosphate + CTP + 2 H+ | c0lr | 6.3.4.2 | fig|6666666.1104740.peg.1213 or fig|6666666.1104740.peg.2128 | -
5-Methylcytosine aminohydrolase | 5-Methylcytosine + H2O + H+ => Thymine + NH3 | c0lr | 3.5.4.1 | fig|6666666.1104740.peg.567 | -
5,6-Dihydrothymine:NAD+ oxidoreductase | Dihydrothymine + NAD <=> NADH + H+ + Thymine | c0lr | 1.3.1.1 | fig|6666666.1104740.peg.1747 | -
hydrogen carbonate L glutamine amido ligase ADP forming carbamate phosphorylating | H2O + 2 ATP + L-Glutamine + H2CO3 => 2 ADP + Phosphate + L-Glutamate + 2 H+ + Carbamoylphosphate | c0lr | 6.3.5.5 | (fig|6666666.1104740.peg.1307) and (fig|6666666.1104740.peg.1308) | -
Carbamoyl-phosphate:L-aspartate carbamoyltransferase | L-Aspartate + Carbamoylphosphate => Phosphate + H+ + N-Carbamoyl-L-aspartate | c0lr | 2.1.3.2 | fig|6666666.1104740.peg.1305 | -
ATP:cytidine 5'-phosphotransferase | ATP + Cytidine <=> ADP + CMP + H+ | c0lr | 2.7.1.-, 2.7.1.213, 2.7.1.48 | fig|6666666.1104740.peg.850 | -
UTP:cytidine 5'-phosphotransferase | UTP + Cytidine <=> UDP + CMP + H+ | c0lr | 2.7.1.48 | fig|6666666.1104740.peg.850 | -
Deoxycytidine aminohydrolase | Deoxycytidine + H2O + H+ => NH3 + Deoxyuridine | c0lr | 3.5.4.14, 3.5.4.5 | fig|6666666.1104740.peg.121 | -
Cytidine aminohydrolase | H2O + H+ + Cytidine => NH3 + Uridine | c0lr | 3.5.4.5 | fig|6666666.1104740.peg.121 | -
Fumarate dependent DHORD | Fumarate + S-Dihydroorotate <=> Succinate + Orotate | c0lr | 1.3.98.1 | - | -
Orotidine 5 phosphate diphosphate phospho alpha D ribosyl transferase | Orotate + PRPP => PPi + H+ + Orotidylic acid | c0lr | 2.4.2.10 | fig|6666666.1104740.peg.1311 or fig|6666666.1104740.peg.1013 | -
orotidine 5 phosphate carboxy lyase UMP forming | Orotidylic acid + H+ => UMP + CO2 | c0lr | 4.1.1.23 | fig|6666666.1104740.peg.1310 | -

Genes: fig|6666666.1104745.peg.923, fig|6666666.1104745.peg.2920, fig|6666666.1104745.peg.239, fig|6666666.1104745.peg.2460, fig|6666666.1104745.peg.1240, fig|6666666.1104745.peg.2579, fig|6666666.1104745.peg.2367, fig|6666666.1104745.peg.2846, fig|6666666.1104745.peg.2160, fig|6666666.1104745.peg.2847, fig|6666666.1104745.peg.1621, fig|6666666.1104745.peg.2841, fig|6666666.1104745.peg.408, fig|6666666.1104745.peg.1701, fig|6666666.1104745.peg.2682, fig|6666666.1104745.peg.1182, fig|6666666.1104745.peg.2879, fig|6666666.1104745.peg.2840, fig|6666666.1104745.peg.2842, fig|6666666.1104745.peg.2843, fig|6666666.1104745.peg.2585, fig|6666666.1104745.peg.2584, fig|6666666.1104745.peg.1130, fig|6666666.1104745.peg.632, fig|6666666.1104745.peg.1203, fig|6666666.1104745.peg.1660, fig|6666666.1104745.peg.1167, fig|6666666.1104745.peg.1683, fig|6666666.1104745.peg.1449, fig|6666666.1104745.peg.1552, fig|6666666.1104745.peg.485, fig|6666666.1104745.peg.2730, fig|6666666.1104740.peg.860, fig|6666666.1104740.peg.1937, fig|6666666.1104740.peg.1310, fig|6666666.1104740.peg.567, fig|6666666.1104740.peg.1816, fig|6666666.1104740.peg.1311, fig|6666666.1104740.peg.1013, fig|6666666.1104740.peg.1306, fig|6666666.1104740.peg.850, fig|6666666.1104740.peg.1411, fig|6666666.1104740.peg.1747, fig|6666666.1104740.peg.1407, fig|6666666.1104740.peg.1304, fig|6666666.1104740.peg.1213, fig|6666666.1104740.peg.2128, fig|6666666.1104740.peg.1305, fig|6666666.1104740.peg.1307, fig|6666666.1104740.peg.1308, fig|6666666.1104740.peg.1237, fig|6666666.1104740.peg.900, fig|6666666.1104740.peg.121, fig|6666666.1104740.peg.996, fig|6666666.1104740.peg.995, fig|6666666.1104740.peg.994, fig|6666666.1104740.peg.997, fig|6666666.1104740.peg.1587, fig|6666666.1104740.peg.514, fig|6666666.1104740.peg.1622, fig|6666666.1104740.peg.2112, fig|6666666.1104740.peg.1762, fig|6666666.1104740.peg.11, fig|6666666.1104740.peg.1173

Subsystem: Pyrimidine metabolism